blankName (QuantitativeBiology/ai-hackathon-humangem): Exchange/demand reactions (part 2 of 2)
Organism: Homo sapiens
1658 reactions.

Boundary reactions, extracellular, leaves the system: Arginyl-Alanyl-Alanine; Arginyl-Alanine-Phenylalanine; Arginyl-Alanyl-Threonine; Arginyl-Arginine; Arginyl-Arginyl-Lysine; Arginyl-Arginyl-Metheonine; Arginyl-Cystinyl-Glycine; Arginyl-Cystinyl-Serine; Arginyl-Glutamyl-Glutamate; Arginyl-Glutamyl-Proline; Arginyl-Glycyl-Glycine; Arginyl-Histidyl-Threonine; Arginyl-Leucyl-Phenylalanine; Arginyl-Lysyl-Aspartate; Arginyl-Phenylalanine-Arginine; Arginyl-Prolyl-Methionine; Arginyl-Prolyl-Threonine; Arginyl-Seryl-Serine; Arginyl-Tyrosyl-Valine; Arginyl-Valyl-Cysteine; Arginyl-Valyl-Tryptophan; Asparaginyl-Asparaginyl-Arginine; Asparaginyl-Cysteinyl-Cysteine; Asparaginyl-Methionyl-Proline; Asparaginyl-Phenylalanyl-Aspartate; Asparaginyl-Phenylalanyl-Cysteine; Asparaginyl-Tyrosyl-Glycine; Asparaginyl-Tyrosyl-Phenylalanine; Asparaginyl-Tyrosyl-Threonine; Asparaginyl-Alanyl-Arginine; Aspartyl-Asparaginyl-Glutamate; Aspartyl-Glutamate; Aspartyl-Glutamyl-Proline; Aspartyl-Glutamyl-Tryptophan; Aspartyl-Histidyl-Cysteine; Aspartyl-Histidyl-Proline; Aspartyl-Lysyl-Glutamate; Aspartyl-Lysyl-Histidine; Aspartyl-Methionyl-Aspartate; Aspartyl-Prolyl-Lysine; Aspartyl-Valyl-Asparagine; Cystyl-Asparaginyl-Methionine; Cystyl-Aspartyl-Phenylalanine; Cystyl-Cysteine; Cystyl-Glutaminyl-Methionine; Cystyl-Glutamyl-Histidine; Cystyl-Glutamyl-Tryptophan; Cystyl-Leucyl-Threonine; Cystyl-Seryl-Methionine; Cystyl-Tyrosyl-Asparagine; Glutaminyl-Asparaginyl-Glutamine; Glutaminyl-Histidyl-Histidine; Glutaminyl-Histidyl-Lysine; Glutaminyl-Lysyl-Lysine; Glutaminyl-Lysyl-Tryptophan; Glutaminyl-Prolyl-Glutamate; Glutaminyl-Tryptophanyl-Glutamate; Glutaminyl-Tyrosyl-Leucine; Glutaminyl-Arginyl-Leucine; Glutaminyl-Asparaginyl-Leucine; Glutamyl-Glutamate; Glutamyl-Isoleucyl-Lysine; Glutamyl-Leucine; Glutamyl-Methionine; Glutamyl-Methioninyl-Histidine; Glutamyl-Threonine; Glutamyl-Threonyl-Lysine; Glutamyl-Tryptophanyl-Alanine; Glycyl-Histidyl-Asparagine; Glycyl-Histidyl-Lysine; Glycyl-Lysyl-Cysteine; Glycyl-Lysyl-Phenylalanine; Glycyl-Tyrosyl-Lysine; Glycyl-Valyl-Histidine; Histidyl-Arginyl-Cysteine; Histidyl-Arginyl-Serine; Histidyl-Aspartate; Histidyl-Cystyl-Cysteine; Histidyl-Glutaminyl-Alanine; Histidyl-Glutamate; Histidyl-Glutamyl-Glutamine; Histidyl-Lysyl-Lysine; Histidyl-Histidyl-Lysine; Histidyl-Lysyl-Alanine; Histidyl-Lysyl-Glutamate; Histidyl-Lysyl-Isoleucine; Histidyl-Lysyl-Threonine; Histidyl-Lysyl-Valine; Histidyl-Methionine; Histidyl-Methionyl-Glutamine; Histidyl-Phenylalanyl-Arginine; Histidyl-Prolyl-Lysine; Histidyl-Tryptophanyl-Histidine; Isoleucyl-Arginyl-Isoleucine; Isoleucyl-Asparaginyl-Histidine; Isolecyl-Aspartate; Isolecyl-Glutaminyl-Glutamate; Isolecyl-Glycyl-Arginine; Isolecyl-Prolyl-Lysine; Isolecyl-Seryl-Arginine; Isolecyl-Tryptophanyl-Tyrosine; Leucyl-Alanyl-Arginine; Leucyl-Asparaginyl-Aspartate; Leucyl-Aspartyl-Lysine; Leucyl-Leucyl-Tryptophan; Leucyl-Proline; Leucyl-Prolyl-Arginine; Leucyl-Seryl-Tryptophan; Leucyl-Tryptophan; Leucyl-Tryptophanyl-Arginine; Leucyl-Tyrosyl-Tyrosine; Leucyl-Valine; Lysyl-Arginyl-Leucine; Lysyl-Cysteinyl-Histidine; Lysyl-Glutaminyl-Phenylalanine; Lysyl-Glutamyl-Glutamate; Lysyl-Lysyl-Lysine; Lysyl-Phenylalanyl-Isoleucine; Lysyl-Tryptophanyl-Arginine; Lysyl-Tyrosyl-Isoleucine; Lysyl-Valyl-Phenylalanine; Lysyl-Valyl-Tryptophan; Methionyl-Arginyl-Leucine; Methionyl-Asparaginyl-Tyrosine; Methionyl-Glutaminyl-Tyrosine; Methionyl-Glycyl-Arginine; Methionyl-Histidyl-Lysine; Methionyl-Methionyl-Isoleucine; Methionyl-Phenylalanyl-Arginine; Methionyl-Tryptophanyl-Phenylalanine; Phenylalanyl-Asparaginyl-Methionine; Phenylalanyl-Aspartate; Phenylalanyl-Glutaminyl-Phenylalanine; Phenylalanyl-Leucine; Phenylalanyl-Leucyl-Aspartate; Phenylalanyl-Leucyl-Histidine; Phenylalanyl-Lysyl-Alanine; Phenylalanyl-Lysyl-Proline; Phenylalanyl-Phenylalanine; Phenylalanyl-Phenylalaninyl-Asparagine; Phenylalanyl-Phenylalaninyl-Threonine; Phenylalanyl-Prolyl-Arginine; Phenylalanyl-Seryl-Tryptophan; Phenylalanyl-Threonyl-Lysine; Phenylalanyl-Tryptophanyl-Leucine; Phenylalanyl-Tyrosine; Phenylalanyl-Tyrosinyl-Glutamine; Phenylalanyl-Tyrosinyl-Lysine; Prolyl-Arginyl-Aspartate; Prolyl-Arginyl-Cysteine.
Boundary reactions, extracellular, leaves the system: Prolyl-Asparaginyl-Cysteine; Prolyl-Cysteine; Prolyl-Glutaminyl-Proline; Prolyl-Glutamatsyl-Lysine; Prolyl-Histidine; Prolyl-Histidyl-Tyrosine; Prolyl-Leucyl-Arginine; Prolyl-Lysyl-Proline; Prolyl-Phenylalanine; Prolyl-Prolyl-Arginine; Prolyl-Prolyl-Proline; Prolyl-Tryptophanyl-Lysine; Prolyl-Tryptophanyl-Threonine; Prolyl-Valyl-Glutamine; Seryl-Arginyl-Alanine; Seryl-Arginyl-Tryptophan; Seryl-Cysteinyl-Arginine; Seryl-Glycyl-Glutamate; Seryl-Lysyl-Histidine; Seryl-Phenylalanyl-Lysine; Seryl-Tryptophanyl-Histidine; Threonyl-Arginyl-Tyrosine; Threonyl-Asparaginyl-Tyrosine; Threonyl-Glutaminyl-Glutamate; Threonyl-Glutaminyl-Tyrosine; Threonyl-Histidinyl-Histidine; Threonyl-Isoleucyl-Arginine; Threonyl-Methionyl-Arginine; Threonyl-Phenylalanyl-Arginine; Threonyl-Seryl-Arginine; Threonyl-Threonyl-Arginine; Threonyl-Tyrosyl-Methionine; Tryptophanyl-Alanyl-Proline; Tryptophanyl-Arginyl-Alanine; Tryptophanyl-Aspartyl-Aspartate; Tryptophanyl-Glutaminyl-Glutamine; Tryptophanyl-Glutamyl-Glycine; Tryptophanyl-Glutamyl-Leucine; Tryptophanyl-Glutamyl-Proline; Tryptophanyl-Glutamyl-Tyrosine; Tryptophanyl-Glycyl-Leucine; Tryptophanyl-Glycyl-Phenylalanine; Tryptophanyl-Glycyl-Valine; Tryptophanyl-Histidyl-Methionine; Tryptophanyl-Isoleucyl-Lysine; Tryptophanyl-Isoleucyl-Tryptophan; Tryptophanyl-Leucyl-Valine; Tryptophanyl-Lysine; Tryptophanyl-Methionyl-Arginine; Tryptophanyl-Methionyl-Valine; Tryptophanyl-Phenylalanine; Tryptophanyl-Prolyl-Glycine; Tryptophanyl-Prolyl-Leucine; Tryptophanyl-Prolyl-Valine; Tryptophanyl-Seryl-Tyrosine; Tryptophanyl-Threonyl-Glutamate; Tryptophanyl-Threonyl-Isoleucine; Tryptophanyl-Threonyl-Tyrosine; Tryptophanyl-Tyrosyl-Glutamine; Tryptophanyl-Tyrosyl-Tyrosine; Tryptophanyl-Valyl-Aspartate; Tyrosyl-Alanine; Tyrosyl-Alaninyl-Phenylalanine; Tyrosyl-Arginyl-Glutamate; Tyrosyl-Arginyl-Serine; Tyrosyl-Aspartyl-Arginine; Tyrosyl-Cysteinyl-Glycine; Tyrosyl-Cysteinyl-Threonine; Tyrosyl-Glutamate; Tyrosyl-Leucyl-Arginine; Tyrosyl-Phenylalanyl-Tyrosine; Tyrosyl-Threonine; Tyrosyl-Tryptophanyl-Phenylalanine; Tyrosyl-Tyrosine; Tyrosyl-Valyl-Methionine; Valyl-Arginyl-Glycine; Valyl-Histidyl-Asparagine; Valyl-Leucyl-Phenylalanine; Valyl-Lysyl-Tyrosine; Valyl-Phenylalanyl-Arginine; Valyl-Prolyl-Tryptophan; Valyl-Seryl-Arginine; Valyl-Tryptophanyl-Phenylalanine; Valyl-Tryptophanyl-Valine; Valyl-Valine; Tryptophanyl-Glycyl-Aspartate; SM pool; L-Homocystine; core 4; F1alpha; D-Galactosamine; glcnac-alpha-1,4-core 1; Menaquinone-10; Menaquinone-11; Menaquinone-7; Menaquinone-9; de-Fuc form of PA6 (wo peptide linkage); lipoamide; N-acetylgalactosamine; N-acetylneuraminate; creatine-phosphate; cis-aconitate; azelaic acid; phosphatidate-LD-TAG pool; O-methylhippurate; glycogenin G4G4; 3alpha,7alpha-dihydroxy-5beta-cholestanate; 3alpha,7alpha,12alpha-trihydroxy-5beta-cholestanate; 5beta-cholestane-3alpha,7alpha,26-triol; 7alpha-hydroxycholest-4-en-3-one; 7alpha,12alpha-dihydroxycholest-4-en-3-one; 7-Ketolithocholate; 2-oxobutyrate; Glutarate; D-gluconic acid; fumarate; Glycylleucine; Glycyl-Phenylalanine; Glycylproline; malate; PPi; indoleacetate; NH4+; galactitol; D-glucarate; glucuronate; maltohexaose; putrescine; spermidine; xanthine; 4-hydroxybenzoate; 3,4-dihydroxyphenylacetate; Menaquinone-8; Indole; Methanethiol; phenylpyruvate; tyramine; 2-hydroxyphenylacetate; lanosterol; vanillylmandelate; glyoxalate; 2-methylbutyrylglycine; 3-methylcrotonoylglycine; isovalerylglycine; N-Acetyl-Tyrosine; Succinylacetone; Vanil-Lactate; N-Acetylvanilalanine; 2-Hydroxy-3-Methyl-Valerate; 2-Hydroxy-Isovalerate.
Boundary reactions, extracellular, leaves the system: 2-Methyl-3-Hydroxy-Butyrate; 2-Methyl-3-Hydroxy-Valerate; 3-Hydroxy-3-Methyl-Glutarate; 3-Methyl-Glutaconate; 3-Methyl-Glutarate; Propionyl-Glycine; Mevalonate-Lactone; Tiglyl Glycine; 3-Hydroxy-Glutarate; Glutaconate; 3-Hydroxyisovaleric Acid; 3-Hydroxy-Adipate; 3-Hydroxy-Sebacic Acid; 3-Hydoxy-Suberic Acid; 5-Hydroxyhexanoic Acid; 7-Hydroxy-Octanoate; Ethylmalonic Acid; Hexanoyl-Glycine; Methyl-Succinate; Suberyl-Glycine; 4-Hydroxy-Butyrate; 2-Hydroxy-Isocaproate; 2-Hydroxy-Glutarate; 7Z,10Z-Hexadecadienoic Acid; (Z,Z,Z)-7,10,13-Hexadecatrienoic Acid; Trans-Delta-2-Heptadecanoic Acid; Trans,Cis,Cis-2,11,14-Eicosatrienoic Acid; 5,8,11,14,17-Eicosapentenoic Acid; isobutyrylglycine; N-acetyl-L-cysteine; 4-coumarate; succinate semialdehyde; 15(R)-HEPE; ecgonine-methyl ester; 12-hydroxy-arachidonate; 18-hydroxy-arachidonate; squalene; 5-guanidino-2-oxopentanoate; 4-androstene-3,17-dione; dehydroepiandrosterone; 16alpha-hydroxydehydroepiandrosterone; 5alpha-androstane-3,17-dione; 5alpha-androstane-3alpha,17beta-diol; estrone; 2-hydroxyestrone; 2-hydroxyestradiol-17beta; 2-methoxyestrone; 2-methoxyestradiol-17beta; 21-hydroxyallopregnanolone; 11-deoxycortisol; 11-deoxycorticosterone; pregnenolone; allopregnanolone; 17alpha-hydroxyprogesterone; 17alpha-hydroxypregnenolone; 5alpha-pregnane-3,20-dione; cholesterol-ester-palm; pregnenolone sulfate; 17alpha-hydroxypregnenolone sulfate; 24-hydroxycholesterol; 26-hydroxycholesterol; 25-hydroxycholesterol; desmosterol; cholesterol-sulfate; 3-iodo-L-tyrosine; 3,5-diiodo-L-tyrosine; 13-cis-retinoate; 9-cis-retinoate; 2,5-dihydroxybenzoate; 3,4-dihydroxymandelate; formyl-N-acetyl-5-methoxykynurenamine; peroxynitrite; (18R)-HEPE; 5(S)-HEPE; 5,15-DiHETE; 15-deoxy-prostaglandin J2; 11-dehydro-thromboxane B2; 4-hydroxy-2-nonenal; homocysteine-thiolactone; gamma-glutamyl-cysteine; N8-acetylspermidine; 5-methoxytryptophol; melatonin; 6-hydroxymelatonin; tryptamine; picolinic acid; N-methylsalsolinol; salsolinol; uroporphyrin I; N-methylhistamine; porphobilinogen; 1,3-diaminopropane; methylamine; propane-1,2-diol; S-adenosylmethioninamine; L-xylulose; D-xylulose; malonic-dialdehyde; sphingosine; hexadecenoylcarnitine(9); imidazole-4-acetate; 5-hydroxytryptophol; 5,10-methylene-THF; protoporphyrin; aminoacetone; quinonoid dihydrobiopterin; sphinganine; selenomethionine; N1-acetylspermidine; calcitriol; (2S)-pristanic acid; 12,13-hydroxyoctadec-9(z)-enoate; 9,10-hydroxyoctadec-12(Z)-enoate; fructose-1,6-bisphosphate; cocaine; 5-amino-2-oxopentanoic acid; Very Low Density Lipoprotein; Intermediate Density Lipoprotein; Low Density Lipoprotein; High Density Lipoprotein; apoB100; apoC1; apoC2; apoC3; apoE; Dopamine 4-O-Sulphate; Dopamine-4-O-Glucuronide; Dopamine-3-O-Glucuronide; 4-S-Glutathionyl-5,6-Dihydroxyindoline; 5-S-Cysteinyldopamine; 5-S-glutathionyl-dopamine; 6,7-dihydroxy-1,2,3,4-tetrahydroisoquinoline; 1,2-dehydrosalsolinol; GD3; glucosylceramide pool; GM3; CMP-N-acetylneuraminate; GD2; GD1a; 3,4-Dihydroxyphenylethanol; PI pool; 12(S)-HHT; 5-S-glutathionyl-L-dopa; 5-S-Cysteinylglycine Dopa; 5-S-cysteinyldopa; Galactosyl Glucosyl Ceramide; GA1; GM1alpha; GM2alpha; Ganglioside Gm1.
Boundary reactions, extracellular, leaves the system: GM1b; GD1b; GT1b; NADH; 12-Dehydrocholic acid; 12-Oxodeoxycholic acid; 12oxo-3alpha,7alpha-Dihydroxy-5beta-cholan-24-oic acid; 3-Dehydrochenodeoxychollyc acid; 7oxo-3alpha-hydroxy-5beta-cholan-24-oic acid; 3-Dehydrocholic acid; 3oxo-7alpha,12alpha-Dihydroxy-5beta-cholan-24-oic acid; 3-dehydro-Deoxycholate; 3-dehydro-Lithocholate; 7-Dehydrochenodeoxycholic acid; 7oxo-3alpha-hydroxy-5beta-cholan-24-oic acid; 7-Dehydrocholic acid; 7-Oxodeoxycholic acid; 7oxo-3alpha,12alpha-Dihydroxy-5beta-cholan-24-oic acid; Cholic acid-24glucuronide, CA-24G; Cholic acid 3-sulfate; Chenodeoxycholic acid-24glucuronide, CDCA-24G; Chenodeoxycholic acid-3glucuronide, CDCA-3G; Coprostanol; Deoxycholic acid-24glucuronide, CDA-24G; Deoxycholic acid-3glucuronide, CDA-3G; Deoxycholic acid 3-sulfate; Glycocholic acid 3-sulfate; Glycochenodeoxycholic acid 3-sulfate; Glycodeoxycholic acid 3-sulfate; Glycoursodeoxycholic acid 3-sulfate; Hyocholic acid-24glucuronide, HCA-24G; Hyocholic acid-6glucuronide, HCA-6G; Hyodeoxycholic acid-24glucuronide, HDCA-24G; Hyodeoxycholic acid-6glucuronide, HDCA-6G; Hyocholic acid; gamma-Muricholate; Isochenodeoxycholic acid; 3beta,7alpha-Dihydroxy-5beta-cholanic acid; Isochenodeoxycholic acid; 3beta,7alpha,12alpha-Trihydroxy-5beta-cholanic acid; Lithocholic acid-24glucuronide, CDCA-24G; Lithocholic acid-3glucuronide, CDCA-3G; Lithocholic acid 3-sulfate; Taurocholic acid 3-sulfate; Taurochenodeoxycholic acid 3-sulfate; Taurodeoxycholic acid 3-sulfate; Taurohyocholic acid; N-(3alpha,6alpha,7alpha-Trihydroxy-5beta-cholan-24-oyl)taurine; Tauroursodeoxycholic acid 3-sulfate; Ursocholic acid; 3alpha,7beta,12alpha-Trihydroxy-5beta-cholan-24-oic acid; 3alpha,7beta,12alpha-Trihydroxy-5beta-cholanic acid; 7beta-Hydroxyisocholic acid; 7-Epicholic acid; Ursodeoxycholic acid 3-sulfate; 12-HT or M-VI, 12-hydroxy tacrolimus; 13,31-O-Didesmethyl-tacrolimus; 13-O-desmethyl tacrolimus, 13-DMT or M-I; 1,4-Dihydroxy-midazolam; 13,15-O-didesmethyl tacrolimus; 15,31-O-Didesmethyl-tacrolimus; 15-DMT or M-III, 15-O-desmethyl tacrolimus; 1-hydroxy S-ibuprofen; 1-hydroxy S-ibuprofen-glucuronide; 1'-OH-midazolam-glucuronide; 1'-OH-midazolam; 2-hydroxy-atorvastatin-acid / ortho-hydroxy-atorvastatin acid; 2-hydroxy-atorvastatin-acyl-glucuronide; 2-hydroxy-atorvastatin-lactone / ortho-hydroxy-atorvastatin lactone; 2-hydroxy-atorvastatin-lactone-glucuronide; 2-hydroxy-R-ibuprofen; 2-hydroxy-S-ibuprofen; 2-hydroxy S-ibuprofen-glucuronide; 31-DMT or M-II, 31-O-desmethyl tacrolimus; 3'-alpha,5'beta-dihydroxy-pravastatin / 3'-alpha5'beta6'beta-trihydroxy pravastatin; 3',5'-dihydrodiol-simvastatin-lactone form; 3-hydroxy R-ibuprofen; 3-hydroxy S-ibuprofen; 3-hydroxy S-ibuprofen-glucuronide; 3''-hydroxy-lovastatin acid form; 3'-S-hydroxy-pravastatin; 3'-S-hydroxy-pravastatin-tetranor; 3'-hydroxy-simvastatin-acid form; 3-alpha-iso-pravastatin; 3-hydroxy-acetaminophen; 4-beta-OH-gliclazide; 4-hydroxy-atorvastatin-acid / para-hydroxy-atorvastatin acid; 4-hydroxy-atorvastatin-lactone / para-hydroxy-atorvastatin lactone; 4-OH-midazolam-glucuronide; 4-OH-midazolam; 3-keto-5,6,-dihydroxy-pravastatin; 5,6-epoxy-3-alpha-iso-pravastatin; 5-hydroxy-fluvastatin; 5-hydroxy-fluvastatin-glucuronide; 6-alpha-OH-gliclazide; 6-beta-OH-gliclazide; 6-beta-OH-gliclazide-glucuronide; 6'-beta-carboxy-simvastatin-acid form; 6-epipravastatin; 6'-beta-hydroxy-lovastatin lactone form; 6'-beta-hydroxy-methyl-simvastatin-acid form; 6'-beta-hydroxy simvastatin acid; 6'-exomethylene-lovastatin-acid form; 6'-exomethylene-lovastatin lactone form; 6-hydroxy-fluvastatin; 6-hydroxy-fluvastatin-glucuronide; 7-alpha-OH-gliclazide; 7-beta-OH-gliclazide; 7-beta-OH-gliclazide-glucuronide; 7-hydroxy-3-alpha-iso-pravastatin; acetaminophen/paracetamol; Acetaminophen glucuronide; acetaminophen-glutathione-conjugate; allopurinol; AM19 (cyclosporine); AM1A4N (cyclosporine); AM1Ac (cyclosporine); AM1A (cyclosporine); AM1AL (cyclosporine); AM1c4N9 (cyclosporine); AM1c9 (cyclosporine); AM1c (cyclosporine); AM1c-glucuronide (cyclosporine); AM1 (cyclosporine); AM4N9 (cyclosporine); AM4N (cyclosporine); AM9 (cyclosporine); atorvastatin-acid; atorvastatin-lactone; R-carboxy ibuprofen; S-carboxy ibuprofen; S-carboxy ibuprofen glucuronide; carboxy-gliclazide; cerivastatin; cerivastatin-M1; cerivastatin-M23; cerivastatin-M24; cyclosporine; cyclosporine-sulphate; cysteine-conjugate-acetaminophen; deoxy-fluvastatin-dinor; N-desisopropyl-fluvastatin; dehydro-gliclazide; desacyl dehydro-pravastatin; 31-O-Desmethyl,19-Hydroxy,37, 39-Epoxy-tacrolimus; fluvastatin; des-isopropyl-dihydro-fluvastatin-tetranor; des-isopropyl-dihydro-fluvastatin-tetranor-glucuronide; glucuronide-conjugate of 3-methoxy-acetaminophen; Gliclazide; glucuronide-thiomethyl-acetaminophen conjugate; ibuprofen-R; ibuprofen-S; ibuprofen acyl glucuronide; 3'-hydroxy-iso-delta-4',5'-hydroxy acid form of lovastatin; Losartan-E3174/ losartan-M6; Losartan; Losartan-N1-glucuronide; Losartan-M1; Losartan-M2; Losartan-M4 (glucuronide derivative); Losartan-M5; Losartan-N2-glucuronide / Losartan-M7; lovastatin lactone form; Midazolam.
Boundary reactions, extracellular, leaves the system: Midazolam-glucuronide; acetaminophen-mercapturate-conjugate/N-acetyl-cysteine-acetaminophen; Methyl-hydroxy-gliclazide; N-desmethyl-rosuvastatin; acid metabolite of nifedipine; lactone form of nifedipine; Nitropyridine metabolite of nifedipine; hydroxy metabolite of nifedipine; oxypurinol; oxypurinol-1-riboside; oxypurinol-7-riboside; des-isoproylpropionic-acid-fluvastatin; pitavastatin; pitavastatin-lactone; pitavastatin-M3; pravastatin; pravastatin glucuronide; rosuvastatin; rosuvastatin-5S-lactone; sulphate-conjugate-3-methoxy-acetaminophen; simvastatin lactone form; simvastatin dihydroxy acid form; sulphate-conjugate of thiomethyl-acetaminophen; sulphate-conjugate-acetaminophen; Tacrolimus; taurine conjugate of S-ibuprofen; threo-isomer of fluvastain; trans-lactone-fluvastatin; Torasemide; Torasemide-M1; Torasemide-M3; Torasemide-M5; triol metabolite of pravastatin; thiomethyl-sulphoxide-acetaminophen-glucuronide; thiomethyl-sulphoxide-acetaminophen-sulphate; 1-alpha,25-dihydroxyvitamin D2; 2-arachidonoylglycerol; TAG-chylomicron pool; 1,2-diacylglycerol-chylomicron pool; fatty acid-chylomicron pool; 1-acylglycerol-chylomicron pool; 1,2-diacylglycerol-VLDL pool; fatty acid-VLDL pool; 1-acylglycerol-VLDL pool; fatty acid-uptake pool; (10Z)-heptadecenoic acid; (11Z,14Z)-eicosadienoic acid; (11Z,14Z,17Z)-eicosatrienoic acid; (13Z)-eicosenoic acid; (13Z)-octadecenoic acid; (13Z,16Z)-docosadienoic acid; (7Z)-octadecenoic acid; (7Z)-tetradecenoic acid; 10,13,16,19-docosatetraenoic acid; 10,13,16-docosatriynoic acid; 12,15,18,21-tetracosatetraenoic acid; 13,16,19-docosatrienoic acid; 7-palmitoleic acid; 8,11-eicosadienoic acid; 9-eicosenoic acid; 9-heptadecylenic acid; cis-cetoleic acid; heneicosanoic acid; mead acid; nonadecylic acid; physeteric acid; tricosanoic acid; tridecylic acid; ximenic acid; bile-PC pool; retinyl palmitate; Li+; guanidine; metformin; quinidine; cimetidine; biomass; chenodiol; LacCer pool; Chylomicron Lipoprotein; steroids; xenobiotics; arachidonate derivatives; 1,2-diacylglycerol-LD-PC pool; N-formyl-L-glutamate; alpha-muricholic acid; beta-muricholic acid; dehydrocholic acid; tauro-alpha-muricholic acid; omega-muricholic acid; taurohyocholic acid; glycohyocholic acid; glycohyodeoxycholic acid; glycodehydrocholic acid; hyocholic acid; tauro-omega-muricholic acid; tauro-beta-muricholic acid; murideoxycholic acid; taurodehydrocholic acid; tauro-hyodeoxycholic acid; (2R)-pristanic acid.
Boundary reactions, extracellular, both ways: glucose; linoleate; linolenate; histidine; isoleucine; leucine; lysine; methionine; phenylalanine; threonine; tryptophan; valine; H2O; O2; alanine; asparagine; glutamine; tyrosine; arginine; glycine; proline; serine; aspartate; glutamate; Pi; sulfate; Fe2+; Na+; HCO3-; zinc; K+; Ca2+; choline; ethanolamine; Fe3+; biotin; riboflavin; pyridoxine; pantothenate; folate; chloride; alpha-tocopherol; gamma-tocopherol; thiamin; lipoic acid; aquacob(III)alamin; cholesterol; L-carnitine; inositol; cystine; nicotinamide; retinoate; palmitate; stearate; oleate; Mg2+; Cu2+.